SRR9206456.asm1 (Gibbons-Lab/2021_microbiome_course_data): Amino acid metabolism: Valine, Leucine and Isoleucine biosynthesis
Organism: an organism or community that the file does not name
3 reactions and 2 genes.
The model file names no subsystems; reactions are grouped by the subsystem or pathway that their identifiers have in BiGG, VMH, KEGG or MetaCyc, so a group may be only a fragment of its pathway.

1. Acetolactate synthase (step 2) (ACLSb)
   2-(alpha-Hydroxyethyl)thiamine diphosphate + Pyruvate -> (S)-2-Acetolactate + Thiamine diphosphate  (cytosol)
   Genes: k141_26_31

2. Ketol-acid reductoisomerase (KARI_1)
   (S)-2-Aceto-2-hydroxybutanoate -> (R)-3-Hydroxy-3-methyl-2-oxopentanoate  (cytosol)
   Genes: k141_26_33

3. Ketol-acid reductoisomerase, (R)-2,3-Dihydroxy-3-methylpentanoate forming (KARI_23dhmp_1)
   (R)-3-Hydroxy-3-methyl-2-oxopentanoate + H+ + NADPH -> (R)-2,3-Dihydroxy-3-methylpentanoate + NADP+  (cytosol)
   Genes: k141_26_33

Genes: k141_26_31, k141_26_33